Vitamin B6 metabolism - Klebsiella sp. X13
KEGG pathway rao00750
Organism: Klebsiella sp. X13 (Prokaryotes > Bacteria > Enterobacteria > Klebsiella)
Genes are placed on KEGG's reference pathway by orthology. The organism may not use every step.
Class: Metabolism > Metabolism of cofactors and vitamins

[Pyridoxal phosphate biosynthesis, erythrose-4P => pyridoxal-P (module M00124, complete in this genome)]
1. D-Erythrose 4-phosphate <=> 4-Phospho-D-erythronate. D-Erythrose 4-phosphate + NAD+ + H2O <=> 4-Phospho-D-erythronate + NADH + H+ (R01825, EC 1.2.1.72). Catalysed by D-erythrose 4-phosphate dehydrogenase: DSD31_04180.
2. 4-Phospho-D-erythronate <=> 2-Oxo-3-hydroxy-4-phosphobutanoate. 4-Phospho-D-erythronate + NAD+ <=> 2-Oxo-3-hydroxy-4-phosphobutanoate + NADH + H+ (R04210, EC 1.1.1.290). Catalysed by erythronate-4-phosphate dehydrogenase: DSD31_07315.
3. 2-Oxo-3-hydroxy-4-phosphobutanoate <=> O-Phospho-4-hydroxy-L-threonine. O-Phospho-4-hydroxy-L-threonine + 2-Oxoglutarate <=> 2-Oxo-3-hydroxy-4-phosphobutanoate + L-Glutamate (R05085, EC 2.6.1.52). Catalysed by phosphoserine aminotransferase: DSD31_16850.
4. O-Phospho-4-hydroxy-L-threonine => 2-Amino-3-oxo-4-phosphonooxybutyrate. O-Phospho-4-hydroxy-L-threonine + NAD+ <=> 2-Amino-3-oxo-4-phosphonooxybutyrate + NADH + H+ (R05681, EC 1.1.1.262). Catalysed by 4-hydroxythreonine-4-phosphate dehydrogenase: pdxA (DSD31_21630).
5. 2-Amino-3-oxo-4-phosphonooxybutyrate => 3-Amino-2-oxopropyl phosphate. 2-Amino-3-oxo-4-phosphonooxybutyrate <=> 3-Amino-2-oxopropyl phosphate + CO2 (R07406, EC 1.1.1.262). Catalysed by 4-hydroxythreonine-4-phosphate dehydrogenase: pdxA.
6. 3-Amino-2-oxopropyl phosphate => Pyridoxine phosphate. 3-Amino-2-oxopropyl phosphate + 1-Deoxy-D-xylulose 5-phosphate <=> Pyridoxine phosphate + Orthophosphate + 2 H2O (R05838, EC 2.6.99.2). Catalysed by pyridoxine 5-phosphate synthase: DSD31_06400.
7. Pyridoxine phosphate => Pyridoxal phosphate. Pyridoxine phosphate + Oxygen <=> Hydrogen peroxide + Pyridoxal phosphate (R00278, EC 1.4.3.5). Catalysed by pyridoxamine 5'-phosphate oxidase: pdxH (DSD31_11515).

[Further reactions]
  O-Phospho-4-hydroxy-L-threonine => 4-Hydroxy-L-threonine. O-Phospho-4-hydroxy-L-threonine + H2O <=> 4-Hydroxy-L-threonine + Orthophosphate (R05086, EC 4.2.3.1). Catalysed by threonine synthase: DSD31_21875.
  Pyridoxine <=> Pyridoxal. Pyridoxine + NADP+ <=> Pyridoxal + NADPH + H+ (R01708, EC 1.1.1.65). Catalysed by pyridoxine 4-dehydrogenase: DSD31_04670.
  Pyridoxal => Pyridoxal phosphate. ATP + Pyridoxal <=> ADP + Pyridoxal phosphate (R00174, EC 2.7.1.35). Catalysed by pyridoxine kinase: DSD31_06970, DSD31_11525.
  Pyridoxine <=> Pyridoxal. Pyridoxine + Oxygen <=> Pyridoxal + Hydrogen peroxide (R01711, EC 1.4.3.5). Catalysed by pyridoxamine 5'-phosphate oxidase: pdxH.
  Pyridoxine => Pyridoxine phosphate. ATP + Pyridoxine <=> ADP + Pyridoxine phosphate (R01909, EC 2.7.1.35). Catalysed by pyridoxine kinase: DSD31_06970, DSD31_11525.
  Pyridoxamine phosphate => Pyridoxal phosphate. Pyridoxamine phosphate + H2O + Oxygen <=> Pyridoxal phosphate + Ammonia + Hydrogen peroxide (R00277, EC 1.4.3.5). Catalysed by pyridoxamine 5'-phosphate oxidase: pdxH.
  Pyridoxamine <=> Pyridoxal. Pyridoxamine + H2O + Oxygen <=> Pyridoxal + Ammonia + Hydrogen peroxide (R01710, EC 1.4.3.5). Catalysed by pyridoxamine 5'-phosphate oxidase: pdxH.
  Pyridoxamine => Pyridoxamine phosphate. ATP + Pyridoxamine <=> ADP + Pyridoxamine phosphate (R02493, EC 2.7.1.35). Catalysed by pyridoxine kinase: DSD31_06970, DSD31_11525.

[Modules complete in this genome]
  Pyridoxal phosphate biosynthesis, erythrose-4P => pyridoxal-P (M00124)
